1496.897 (emmamglass/PATHGENN): Ascorbate and aldarate metabolism
Organism: Clostridioides difficile
3 reactions and 13 genes.
The model file names no subsystems; reactions are grouped by the subsystem or pathway that their identifiers have in BiGG, VMH, KEGG or MetaCyc, so a group may be only a fragment of its pathway.
The model names genes by KEGG entries, such as pdf:CD630DERM_25530. These are probably homologs, not this organism's own genes.

1. rxn07486, EC 2.7.1.69
   L-Ascorbate + Protein N-pros-phosphohistidine <=> L-Ascorbate 6-phosphate + Protein histidine  (cytosol)
   Genes: pdf:CD630DERM_25530 or stb:SGPB_1907 or cdf:CD630_36300 or cdf:CD630_25550 or crn:CAR_c15250 or pih:UB51_09680 or dpm:FNV33_02195 or jpo:G7058_03720 or bcir:C2I06_15950 or cdf:CD630_36290

2. D-Glucuronolactone:NAD+ oxidoreductase, EC 1.2.1.3
   Glucurone + 2 H2O + NAD <=> D-Glucarate + NADH + 3 H+  (cytosol)
   Genes: cdf:CD630_22060

3. L-Galactose:Nad+ 1-Oxidoreductase, EC 1.1.1.122, 1.1.1.316
   L-Galactose + NAD <=> L-Galactono-1,4-lactone + NADH + H+  (cytosol)
   Genes: pbk:Back11_08380 or rxy:Rxyl_3006